AGORA 1.03 Lactobacillus salivarius salivarius UCC118, a genome-scale metabolic model of Lactobacillus salivarius salivarius UCC118: subsystems with one or two reactions

Aminobenzoate degradation
- 4-nitrophenyl phosphate(2-) + H2O → H+ + phosphate + 4-Hydroxynitrobenzene, p-Nitrophenol in the cytosol. 4-Nitrophenyl phosphate phosphohydrolase, encoded by 362948.14.peg.1397.
- Benzamide + H2O → benzoate + Ammonium in the cytosol. Acylamide aminohydrolase, encoded by 362948.14.peg.2047.

Tropane, piperidine and pyridine alkaloid biosynthesis
- L-allysine → H2O + H+ + 1-piperideine-6-carboxylate in the cytosol. 2-Aminoadipate 6-semialdehyde (EC 1.2.1.31, 1.4.1.18), no gene assigned.

Tryptophan metabolism
- 2 Acetyl-CoA ⇌ Acetoacetyl-CoA + CoA in the cytosol. Acetyl Coenzyme A C-Acetyltransferase (EC 2.3.1.9), no gene assigned.

Fatty acid oxidation
- acyl carrier protein + Acetyl-CoA ⇌ Acetyl-ACP + CoA in the cytosol. Acetyl Coenzyme A Acp Transacylase (EC 2.3.1.-, 2.3.1.179, 2.3.1.180), encoded by 362948.14.peg.1331 and 362948.14.peg.527 and 362948.14.peg.531.
- acyl carrier protein + Malonyl-CoA ⇌ CoA + Malonyl-[acyl-carrier protein] in the cytosol. Malonyl Coenzyme A-Acp Transacylase (EC 2.3.1.-, 2.3.1.0, 2.3.1.39), encoded by 362948.14.peg.529.

Glutathione metabolism
- L-cysteinylglycine + H2O → L-cysteine + Glycine in the cytosol. Alanyl Aminopeptidase (Cys-Gly) (EC 3.4.11.1, 3.4.11.2, 3.4.11.23), encoded by 362948.14.peg.1156 or 362948.14.peg.1343.
- ATP + L-cysteine + L-glutamate(1-) → ADP + gamma-L-Glutamyl-L-cysteine + H+ + phosphate in the cytosol. Gamma-Glutamylcysteine Synthetase (EC 6.3.2.2), encoded by 362948.14.peg.134.

Biotin metabolism
- Biotinyl-5-AMP + Diphosphate → ATP + Biotin + H+ in the cytosol. biotin-[acetyl-CoA-carboxylase] ligase, irreversible, encoded by 362948.14.peg.400.
- Holocarboxylase (biotin covalent bound to Lys residue of apoC) + ATP + Bicarbonate → ADP + Carboxybiotin-carboxyl-carrier protein + H+ + phosphate in the cytosol. biotin-carboxyl-carrier-protein:carbon-dioxide ligase (ADP-forming), encoded by 362948.14.peg.400 and 362948.14.peg.532 and 362948.14.peg.534.

Nitrogen metabolism
- Carbamate + 2 H+ ⇌ CO2 + Ammonium in the cytosol. carbamate hydro-lyase, no gene assigned.

Benzoate degradation
- 2-Carboxy-2,5-dihydro-5-oxofuran-2-acetate + H+ → 5-Oxo-4,5-dihydrofuran-2-acetate + CO2 in the cytosol. 4-carboxymuconolactone decarboxylase (EC 4.1.1.44), encoded by 362948.14.peg.203 and 362948.14.peg.204.

Nucleotide sugar metabolism
- dTTP + D-Glucose 1-phosphate + H+ → dTDP-glucose(2-) + Diphosphate in the cytosol. Glucose-1-Phosphate Thymidylyltransferase (EC 2.7.7.24), encoded by 362948.14.peg.1667.
- dTDP-glucose(2-) → dTDP-4-dehydro-6-deoxy-alpha-D-glucose(2-) + H2O in the cytosol. DTDPglucose 4, 6-Dehydratase (EC 4.2.1.46), encoded by 362948.14.peg.1665.

Lipopolysaccharide biosynthesis
- glucosyl-inner core oligosaccharide lipid A + UDPglucose → galactosyl-glucosyl-inner core oligosaccharide lipid A + H+ + UDP in the cytosol. galactosyltransferase I (LPS core synthesis), encoded by 362948.14.peg.1610.
- dTDP-4-dehydro-6-deoxy-L-mannose(2-) + H+ + NADPH ⇌ dTDP-L-rhamnose + NADP+ in the cytosol. dTDP-4-dehydrorhamnose reductase, reversible, encoded by 362948.14.peg.1664.

tRNA Charging
- ATP + L-glutamate(1-) + tRNA (Glu) → AMP + L-Glutamyl-tRNA(Glu) + Diphosphate in the cytosol. Glutamyl-tRNA synthetase (EC 6.1.1, 6.1.1.17, 6.1.1.24), encoded by 362948.14.peg.1322.

Miscellaneous
- CO2 + H2O ⇌ H+ + Bicarbonate in the cytosol. Carboxylic Acid Dissociation, no gene assigned.

Histidine metabolism
- H2O + Indole-3-acetamide → indole-3-acetate + Ammonium in the cytosol. iad[c] amidohydrolase, encoded by 362948.14.peg.2047.

Ubiquinone and other terpenoid-quinone biosynthesis
- ATP + CoA + o-Succinylbenzoate → AMP + Diphosphate + O-Succinylbenzoyl-CoA in the cytosol. o-succinylbenzoate-CoA ligase (EC 6.2.1.26), encoded by 362948.14.peg.252.
- O-Succinylbenzoyl-CoA → CoA + 1,4-Dihydroxy-2-naphthoate in the cytosol. naphthoate synthase (EC 4.1.3.36), encoded by 362948.14.peg.251.

Oxidative phosphorylation
- H2O + Diphosphate → H+ + 2 phosphate in the cytosol. Inorganic Diphosphatase (EC 3.6.1.1), encoded by 362948.14.peg.908.

Lipoate metabolism
- ATP + Lipoate ⇌ lipoyl-AMP(1-) + Diphosphate in the cytosol. RE1944 (EC 2.7.7.63, 6.3.1.20), encoded by 362948.14.peg.234.

Others
- 5-Hydroxyisourate + H2O ⇌ (R)-Allantoin + CO2 in the cytosol. RE3351C, no gene assigned.
- H2O + Peptide-L-methionine + Oxidized thioredoxin ⇌ Peptide-L-methionine (R)-S-oxide + Reduced thioredoxin in the cytosol. Peptide-methionine thioredoxin-disulfide S-oxidoreductase, encoded by 362948.14.peg.103.

ROS detoxification
- Hydrogen peroxide + Reduced thioredoxin → 2 H2O + Oxidized thioredoxin in the cytosol. hydrogen peroxide reductase (thioredoxin) (EC 1.11.1.15, 1.11.1.16), encoded by 362948.14.peg.1176 or 362948.14.peg.1558.

Sulfur metabolism
- H+ + NADPH + Oxidized thioredoxin ⇌ NADP+ + Reduced thioredoxin in the cytosol. Thioredoxin reductase (EC 1.8.1.9), encoded by 362948.14.peg.1819 or 362948.14.peg.515.

Tyrosine metabolism
- 2-Oxoglutarate + L-tyrosine ⇌ 3-(4-hydroxyphenyl)pyruvate + L-glutamate(1-) in the cytosol. Tyrosine Transaminase (EC 2.6.1.1, 2.6.1.5, 2.6.1.57), encoded by 362948.14.peg.383.

Unassigned
- ATP + D-glycerate → 3-Phospho-D-glycerate + ADP + H+ in the cytosol. ATP:(R)-Glycerate 3-Phosphotransferase Ec:2.7.1.31, encoded by 362948.14.peg.1802.